Gut microbiome atlas model msp_1033: Lipoic acid metabolism
Organism: [Clostridium] sp. CAG:273 (metagenomic species pangenome msp_1033)
3 reactions.
The model file names no subsystems; reactions are grouped by the subsystem or pathway that their identifiers have in BiGG, VMH, KEGG or MetaCyc, so a group may be only a fragment of its pathway.

1. ATP:lipoate adenylyltransferase (rxn07584), EC 2.7.7.63
   ATP + H+ + Lipoate ⇌ PPi + Lipoyl-AMP  (cytosol)

2. rxn07585, EC 2.7.7.63
   Lipoyl-AMP + Apoprotein → AMP + H+ + Protein N6-(lipoyl)lysine  (cytosol)

3. protein N6-(octanoyl)lysine:sulfur sulfurtransferase (rxn14033), EC 2.8.1.8
   2 S-Adenosyl-L-methionine + 2 S + Protein N6-(octanoyl)lysine → 2 L-Methionine + 2 5'-Deoxyadenosine + Protein N6-(lipoyl)lysine  (cytosol)